ModelinRefCondition_4hba (SystemsBioinformatics/cbmpy), a genome-scale metabolic model of an organism or community that the file does not name: subsystems with one or two reactions
The model file names no subsystems; reactions are grouped by the subsystem or pathway that their identifiers have in BiGG, VMH, KEGG or MetaCyc, so a group may be only a fragment of its pathway.

Nucleotide Metabolism
- ATP + Ammonium + UTP -> ADP + 2 H+ + Phosphate + CTP in the cytosol. CTP synthase (NH3) (EC 6.3.4.2), no gene assigned.

Peptidoglycan biosynthesis
- Undecaprenyl-diphospho-N-acetylmuramoyl-(N-acetylglucosamine)-L-ala-D-glu-meso-2,6-diaminopimeloyl-D-ala-D-ala -> H+ + Peptidoglycan subunit of Synechocystis sp. PCC8603 + Undecaprenyl diphosphate in the cytosol. Peptidoglycan subunit synthesis Synechocystis sp. PCC6803, no gene assigned.
- Peptidoglycan subunit of Synechocystis sp. PCC8603 [cytosol] -> Peptidoglycan subunit of Synechocystis sp. PCC8603 [periplasm]. Flypase, no gene assigned.

Vitamin B6 metabolism
- O2 + Pyridoxine <-> Hydrogen peroxide + Pyridoxal in the cytosol. pyridoxine oxidase (EC 1.1.3.12, 1.4.3.5), no gene assigned.
- O2 + Pyridoxine 5'-phosphate <-> Hydrogen peroxide + Pyridoxal 5'-phosphate in the cytosol. pyridoxine 5'-phosphate oxidase, no gene assigned.

Butanoate metabolism
- H2O + NADP+ + Succinic semialdehyde <-> 2 H+ + NADPH + Succinate in the cytosol. succinate-semialdehyde dehydrogenase (NADP) reversible, no gene assigned.
- CO2 + H2O <-> H+ + Bicarbonate in the cytosol. HCO3 equilibration reaction (EC 4.2.1.1), no gene assigned.

Glyoxylate Metabolism
- ATP + (R)-Glycerate -> ADP + H+ + 3-Phospho-D-glycerate in the cytosol. glycerate kinase (EC 2.7.1.31), no gene assigned.
- H+ + 2 Glyoxylate -> CO2 + 2-Hydroxy-3-oxopropanoate in the cytosol. glyoxalate carboligase (EC 4.1.1.47), no gene assigned.

Cofactor biosynthesis: Vitamin B12
- H2O + S-Adenosyl-L-methionine + Precorrin 5 -> H+ + Acetate + S-Adenosyl-L-homocysteine + Precorrin 6A in the cytosol. Precorrin 5 <=> Precorrin 6X (EC 2.1.1.152), no gene assigned.
- H+ + Precorrin 8 -> Hydrogenobyrinate in the cytosol. precorrin-8X methylmutase (EC 5.4.99.61), no gene assigned.

Tetrahydrobiopterin
- 2-Amino-4-hydroxy-6-(erythro-1,2,3-trihydroxypropyl)dihydropteridine triphosphate -> Inorganic triphosphate + 6-Pyruvoyl-5,6,7,8-tetrahydropterin in the cytosol. 6-pyruvoyltetrahydropterin synthase (EC 4.2.3.12), no gene assigned.

ROS Detoxification
- 2 Hydrogen peroxide -> O2 + 2 H2O in the cytosol. catalase (EC 1.11.1.21, 1.11.1.6), no gene assigned.

Heme Degradation
- 5 H+ + 3 O2 + 3 NADPH + Protoheme -> 3 H2O + 3 NADP+ + Biliverdin + Fe2+ + Carbon monoxide in the cytosol. Heme oxygenase 1 (EC 1.14.99.3), no gene assigned.
- H+ + NADPH + Biliverdin -> NADP+ + Bilirubin in the cytosol. Nad(p)h biliverdin reductase (EC 1.3.1.24), no gene assigned.

PHB byosynthesis
- H+ + NADPH + Acetoacetyl-CoA -> NADP+ + (R)-3-Hydroxybutyryl-CoA in the cytosol. acetoacetyl CoA reductase (EC 1.1.1.36), no gene assigned.
- (R)-3-Hydroxybutyryl-CoA + Growing PHB granule -> CoA + PHB granule in the cytosol. PHB synthetasa, no gene assigned.

Respiration
- ATP + Diphosphate <-> ADP + Inorganic triphosphate in the cytosol. polyphosphate kinase, no gene assigned.

Carbon fixation
- O2 + D-Ribulose 1,5-bisphosphate -> 2 H+ + 3-Phospho-D-glycerate + 2-Phosphoglycolate in the cytosol. Ribulose-bisphosphate carboxylase (EC 1.13.11, 4.1.1.39), no gene assigned.

TCA cycle
- NAD+ + Dihydrolipoamide <-> H+ + NADH + Lipoamide in the cytosol. Pyruvate dehydrogenase (dihydrolipoamide dehydrogenase) reversible (EC 1.8.1, 1.8.1.4), no gene assigned.

Amino Acid Metabolism
- NAD+ + H2O + L-Glutamate 5-semialdehyde -> 2 H+ + NADH + L-Glutamate in the cytosol. puta3 (EC 1.2.1.88, 1.5.1.12), no gene assigned.

Sulfur Cysteine and methionine metabolism
- 8 H+ + 6 Reduced ferredoxin + Sulfite -> 3 H2O + 6 Oxidized ferredoxin + Hydrogen sulfide in the cytosol. ferredoxin-sulfite reductase (EC 1.8.7.1), no gene assigned.

Nucleotides
- ATP + dIDP <-> ADP + dITP in the cytosol. nucleoside-diphosphate kinase (ATP_dIDP) (EC 2.7.4.6), no gene assigned.
- ATP + H+ + Sulfate -> Diphosphate + Adenosine 5'-phosphosulfate in the cytosol. sulfate adenylyltransferase (EC 2.7.7.4), no gene assigned.

cyanophycin metabolism
- 2 H2O + Cyanophycin (multi-Larginyl-poli [L--aspartic acid]) polimer (n+2) -> L-Aspartate + L-Arginine + Cyanophycin (multi-Larginyl-poli [L--aspartic acid]) polimer (n) in the cytosol. Cyanophycinase, no gene assigned.
- 2 ATP + L-Aspartate + L-Arginine + Cyanophycin (multi-Larginyl-poli [L--aspartic acid]) polimer (n) -> 2 ADP + 2 H+ + 2 Phosphate + Cyanophycin (multi-Larginyl-poli [L--aspartic acid]) polimer (n+2) in the cytosol. Cyanophycin sinthetase, no gene assigned.

Central Metabolism
- FAD [cytosol] + Glycerol 3-phosphate [cytosol] -> Dihydroxyacetone phosphate [cytosol] + FADH2 [extracellular space]. glycerol-3-phosphate dehydrogenase (FAD) (EC 1.1.5.3, 1.1.99.5), no gene assigned.
- CO2 + H2O + D-Ribulose 1,5-bisphosphate -> 2 H+ + 2 3-Phospho-D-glycerate in the cytosol. ribulose-bisphosphate carboxylase (EC 4.1.1.39), no gene assigned.

Steroid biosynthesis
- Squalene -> Diploptene in the cytosol. squalene mutase (cyclizing) (EC 5.4.99.17), no gene assigned.
- H2O + Squalene -> Diplopterol in the cytosol. squalene mutase (cyclizing) (EC 4.2.1.129), no gene assigned.

Purine metabolism
- ATP + IDP <-> ADP + ITP in the cytosol. nucleoside-diphosphate kinase (ATP_IDP) (EC 2.7.4.6), no gene assigned.
- Diphosphate + 5-Amino-1-(5-Phospho-D-ribosyl)imidazole-4-carboxamide <-> 5-Phospho-alpha-D-ribose 1-diphosphate + C04051 in the cytosol. adenine phosphoribosyltransferase (EC 2.4.2.7), no gene assigned.

Sterol Metabolism
- H+ + NADPH + 2 Farnesyl diphosphate -> NADP+ + 2 Diphosphate + Squalene in the cytosol. Squalene synthase (EC 2.5.1.21), no gene assigned.

beta-Alanine metabolism
- NAD+ + H2O + beta-Aminopropion aldehyde -> 2 H+ + NADH + beta-Alanine in the cytosol. beta-Aminopropion aldehyde_NAD+ oxidoreductase, no gene assigned.

Pyridoxine Metabolism
- 0.5 O2 + 2 H2O + Ammonium + Pyridoxal <-> 2 Hydrogen peroxide + Pyridoxamine in the cytosol. pyridoxal oxidase (EC 1.4.3.5), no gene assigned.

NAD Metabolism
- H+ + 5-Phospho-alpha-D-ribose 1-diphosphate + Nicotinamide -> Diphosphate + NMN in the cytosol. NMN synthetase (EC 2.4.2.12), no gene assigned.
- ATP + H2O + L-Glutamine + Deamino-NAD+ -> H+ + NAD+ + Diphosphate + L-Glutamate + AMP in the cytosol. NAD synthase (glutamine-hydrolysing) (EC 6.3.5.1), no gene assigned.

Pyrimidine metabolism
- H+ + Phosphoenolpyruvate + IDP -> Pyruvate + ITP in the cytosol. pyruvate kinase(5) (EC 2.7.1.40), no gene assigned.
- H+ + H2O + CTP -> Ammonium + UTP in the cytosol. dCTP deaminase (EC 3.5.4.13), no gene assigned.

Hydrogen production
- H+ + NADPH <-> NADP+ + H2 in the cytosol. Bidirectional [NiFe] Hydrogenase (EC 1.12.1.3, 1.12.1.5), no gene assigned.

Gluconeogenesis
- H+ + Pyruvate + Lipoamide -> CO2 + S-Acetyldihydrolipoamide in the cytosol. pyruvate dehydrogenase (lipoamide) (EC 1.2.4.1), no gene assigned.
- CoA + S-Acetyldihydrolipoamide <-> Acetyl-CoA + Dihydrolipoamide in the cytosol. pyruvate dehydrogenase (dihydrolipoamide) reversible (EC 2.3.1.12, 2.3.1.168), no gene assigned.

Glycine, serine, alanine, and threonine metabolism
- ATP + L-Aspartate -> ADP + 4-Phospho-L-aspartate in the cytosol. aspartate kinase, irreversible, no gene assigned.
- NAD+ + L-Homoserine <-> H+ + NADH + L-Aspartate 4-semialdehyde in the cytosol. homoserine dehydrogenase (NADH), no gene assigned.

Polyprenyl Metabolism
- Farnesyl diphosphate + 7 Isopentenyl diphosphate -> 7 Diphosphate + all trans Decaprenyl diphosphate in the cytosol. decaprenyl synthase (EC 2.5.1.91), no gene assigned.
- Isopentenyl diphosphate + all trans Decaprenyl diphosphate -> Diphosphate + Undecaprenyl diphosphate in the cytosol. undecaprenyl-diphosphate synthase, no gene assigned.

Phenylalanine metabolism
- O2 + Phenylpyruvate -> CO2 + 2-Hydroxyphenylacetate in the cytosol. Phenylpyruvate_oxygen oxidoreductase (hydroxylating,decarboxylating) (EC 1.13.11.27), no gene assigned.

Transport, Outer Membrane
- Bicarbonate [extracellular space] <-> Bicarbonate [periplasm]. Bicarbonate transport via diffusion (extracellular to periplasm), no gene assigned.

Glycogen and sucrose metabolism
- D-Fructose 6-phosphate + UDPglucose -> H+ + UDP + Sucrose 6-phosphate in the cytosol. sucrose phosphate synthase (EC 2.4.1.14), no gene assigned.
- H2O + Sucrose 6-phosphate -> Phosphate + Sucrose in the cytosol. sucrose-phosphate phosphatase (EC 3.1.3.24), no gene assigned.

Tyrosine metabolism
- H+ + 3,4-Dihydroxymandelaldehyde + NADH <-> 3,4-Dihydroxyphenylethyleneglycol + NAD+ in the cytosol. 3,4-Dihydroxyphenylethyleneglycol_NAD+ oxidoreductase (EC 1.1.1.1), no gene assigned.
- 3-(4-Hydroxyphenyl)pyruvate + O2 -> CO2 + Homogentisate in the cytosol. 4-Hydroxyphenylpyruvate_oxygen oxidoreductase (EC 1.13.11.27), no gene assigned.

Cholesterol metabolism
- Farnesyl diphosphate + Isopentenyl diphosphate -> Diphosphate + Geranylgeranyl diphosphate in the cytosol. farnesyltranstransferase (EC 2.5.1.29), no gene assigned.

Thiamin Biosynthesis
- Oxidized ferredoxin + L-Cysteine + L-Tyrosine + 1-deoxy-D-xylulose -> H+ + CO2 + H2O + Pyruvate + Ammonium + Reduced ferredoxin + 4-Hydroxy-benzyl alcohol + 4-Methyl-5-(2-hydroxyethyl)-thiazole in the cytosol. thiazole synthesis from xylulose, no gene assigned.

Thiamine metabolism
- 2 H+ + 5-amino-1-(5-phospho-D-ribosyl)imidazole -> Phosphate + 4-Amino-5-hydroxymethyl-2-methylpyrimidine + Glycolaldehyde in the cytosol. 4-amino-5-hydroxymethyl-2-methylpyrimidine synthetase, no gene assigned.

CoA Biosynthesis
- ATP + L-Cysteine + D-4'-Phosphopantothenate -> H+ + Diphosphate + AMP + N-((R)-4-Phosphopantothenoyl)-L-cysteine in the cytosol. 4'-Phosphopantothenate:L-cysteine ligase (EC 6.3.2, 6.3.2.5), no gene assigned.

Transport, extracellular
- Carbon monoxide [extracellular space] <-> Carbon monoxide [periplasm]. co transport via diffusion (extracellular to periplasm), no gene assigned.

Urea cycle/amino group metabolism
- H2O + L-Arginine -> Urea + Ornithine in the cytosol. arginase (EC 3.5.3.1), no gene assigned.

Calvin cycle/Pentose phosphate pathway
- ATP + D-Ribulose 5-phosphate -> ADP + H+ + D-Ribulose 1,5-bisphosphate in the cytosol. phosphoribulokinase (EC 2.7.1.19), no gene assigned.

Folate biosynthesis
- Dihydroneopterin -> Glycolaldehyde + 2-Amino-4-hydroxy-6-hydroxymethyl-7,8-dihydropteridine in the cytosol. dihydroneopterin aldolase, no gene assigned.
- 4-Aminobenzoate + 2-Amino-4-hydroxy-6-hydroxymethyl-7,8-dihydropteridine -> H2O + Dihydropteroate in the cytosol. Dihydropteroate synthase, no gene assigned.

Biomass and maintenance functions
- ATP + H2O -> ADP + Phosphate + H+ in the cytosol. Nucleoside-triphosphatase (ATP) (EC 3.6.1.15, 3.6.1.3, 3.6.1.5), no gene assigned.

Galactose metabolism
- H+ + UTP + D-Glucose 1-phosphate <-> Diphosphate + UDPglucose in the cytosol. UTP-glucose-1-phosphate uridylyltransferase, no gene assigned.
- ATP + D-Galactose -> ADP + H+ + alpha-D-Galactose 1-phosphate in the cytosol. galactokinase, no gene assigned.

IMP Biosynthesis
- CO2 + 5-amino-1-(5-phospho-D-ribosyl)imidazole <-> H+ + 5-amino-1-(5-phospho-D-ribosyl)imidazole-4-carboxylate in the cytosol. phosphoribosylaminoimidazole carboxylase (EC 4.1.1.21), no gene assigned.

Transport, ABC system
- ATP [cytosol] + H2O [cytosol] + Urea [periplasm] -> ADP [cytosol] + H+ [cytosol] + Phosphate [cytosol] + Urea [cytosol]. Urea transport via ABC system (periplasm), no gene assigned.

Vitamin B12 metabolism
- H+ + L-Threonine O-3-phosphate -> CO2 + D-1-Aminopropan-2-ol O-phosphate in the cytosol. threonine-phosphate decarboxylase, no gene assigned.

COA SYNTHESIS
- ATP + H+ + Pantetheine 4'-phosphate <-> Diphosphate + Dephospho-CoA in the cytosol. pantetheine-phosphate adenylyltransferase, no gene assigned.

Tryptophan metabolism
- NAD+ + H2O + Indole-3-acetaldehyde -> 2 H+ + NADH + Indole-3-acetate in the cytosol. aldehyde dehydrogenase (indole-3-acetaldehyde, NAD) (EC 1.2.1.3), no gene assigned.

Peptidoglycan Metabolism
- ATP + D-Alanyl-D-alanine + Reduced ferredoxin + UDP-N-acetylmuramoyl-L-alanyl-gamma-D-glutamyl-L-lysine -> ADP + Phosphate + Oxidized ferredoxin + UDP-N-acetylmuramoyl-L-alanyl-gamma-D-glutamyl-L-lysyl-D-alanyl-D-alanine in the cytosol. UDP-N-acetylmuramoyl-L-alanyl-D-glutamyl-L-lysyl-D-alanyl-D-alanine synthetase (gamma-glutamate) (EC 6.3.2.10), no gene assigned.

Glutathione metabolism
- Hydrogen peroxide + 2 Reduced glutathione <-> 2 H2O + Oxidized glutathione in the cytosol. glutathione peridoxase, no gene assigned.
- H2O + Reduced glutathione -> L-Glutamate + Cys-Gly in the cytosol. glutathione hydralase (periplasmic) (EC 3.4.19, 3.4.19.13), no gene assigned.

Glycine and Serine Metabolism
- NAD+ + 3-Phospho-D-glycerate -> H+ + NADH + 3-Phosphohydroxypyruvate in the cytosol. phosphoglycerate dehydrogenase reversible (EC 1.1.1.95), no gene assigned.
- 5,6,7,8-Tetrahydrofolate + L-Serine <-> H2O + Glycine + 5,10-Methylenetetrahydrofolate in the cytosol. glycine hydroxymethyltransferase, reversible (EC 2.1.2.1), no gene assigned.

Cofactor and Prosthetic Group Biosynthesis, Porphyrin and Chlorophyll Metabolism
- ATP + H2O + Co2+ + Hydrogenobyrinate a,c diamide -> ADP + 2 H+ + Phosphate + Cob(II)yrinate a,c diamide in the cytosol. cobaltochelatase (EC 6.6.1.2), no gene assigned.

Heme synthesis
- L-Glutamate 1-semialdehyde -> 5-Amino-4-oxopentanoate in the cytosol. glutamate-1-semialdehyde aminotransferase, no gene assigned.

Inositol phosphate metabolism
- D-Glucose 6-phosphate -> 1D-myo-Inositol 1-phosphate in the cytosol. myo-Inositol-1-phosphate synthase (EC 5.5.1.4), no gene assigned.

Terpenoid Biosynthesis
- 3 H+ + 3 NADPH + Geranylgeranyl diphosphate -> 3 NADP+ + Phytyl diphosphate in the cytosol. geranylgeranyl diphosphate reductase (EC 1.3.1.83), no gene assigned.

Phenylalanine, tyrosine and tryptophan biosynthesis
- chorismate + Ammonium -> H+ + Pyruvate + H2O + Anthranilate in the cytosol. Anthranilate synthase 2 (EC 4.1.3.27), no gene assigned.

Glycerolipid metabolism
- NAD+ + H2O + D-Glyceraldehyde <-> 2 H+ + NADH + (R)-Glycerate in the cytosol. D-Glyceraldehyde dehydrogenase (EC 1.2.1.3), no gene assigned.

Phylloquinone biosynthesis
- S-Adenosyl-L-methionine + Demethylphylloquinone -> H+ + S-Adenosyl-L-homocysteine + Phylloquinone in the cytosol. demethylphylloquinone methyltransferase (EC 2.1.1.163), no gene assigned.

Glycine, serine and threonine metabolism
- L-Serine -> Pyruvate + Ammonium in the cytosol. L-serine ammonia-lyase (EC 4.3.1.15, 4.3.1.17, 4.3.1.19), no gene assigned.

Methionine and cysteine metabolism
- Acetyl-CoA + L-Serine -> CoA + O-Acetyl-L-serine in the cytosol. serine O-acetyltransferase, irreversible, no gene assigned.

Purine synthesis
- ATP + Glycine + 5-Phospho-beta-D-ribosylamine -> ADP + H+ + Phosphate + N1-(5-Phospho-D-ribosyl)glycinamide in the cytosol. phosphoribosylglycinamide synthetase, no gene assigned.
- ATP + L-Aspartate + 5-amino-1-(5-phospho-D-ribosyl)imidazole-4-carboxylate <-> ADP + H+ + Phosphate + (S)-2-[5-Amino-1-(5-phospho-D-ribosyl)imidazole-4-carboxamido]succinate in the cytosol. phosphoribosylaminoimidazolesuccinocarboxamide synthase, no gene assigned.

UREA CYCLE
- 2 H+ + H2O + Urea -> CO2 + 2 Ammonium in the cytosol. urease (EC 3.5.1.5), no gene assigned.

Photorespiration/Glyoxylate Degredation
- H+ + Oxalate -> CO2 + Formate in the cytosol. oxalate decarboxylase (EC 4.1.1.2), no gene assigned.

Transport: Thylakoid Membrane
- O2 [thylakoid lumen] <-> O2 [cytosol]. O2 transport (diffusion), lumen, no gene assigned.
- H2O [thylakoid lumen] <-> H2O [cytosol]. H2O transport via diffusion (tilacoid), no gene assigned.

Aminosugar metabolism
- H2O + UDP-N-acetyl-D-glucosamine <-> H+ + UDP + N-Acetyl-D-mannosamine in the cytosol. UDP-N-acetyl-D-glucosamine 2-epimerase (Hydrolysis) (EC 3.2.1.183, 5.1.3.14, 5.1.3.7), no gene assigned.

Carbohydrate Metabolism
- (S)-2-Acetolactate + H+ <-> CO2 + R-Acetoin in the cytosol. Acetolactate decarboxylase (EC 4.1.1.5), no gene assigned.